# Biosynthesis of secondary metabolites - Charadrius vociferus (killdeer) (part 1 of 2)
KEGG pathway cvf01110
Organism: Charadrius vociferus (killdeer) (Eukaryotes > Animals > Birds > other Neoaves)
The steps and any description are KEGG's general ones. This genome's genes are matched to them by orthology.
Class: Pathway map

C10-C20 isoprenoid biosynthesis, non-plant eukaryotes (module M00367, complete in this genome):
(1) Dimethylallyl diphosphate + Isopentenyl diphosphate <=> Geranyl diphosphate. Dimethylallyl diphosphate + Isopentenyl diphosphate <=> Diphosphate + Geranyl diphosphate (R01658, EC 2.5.1.1). Catalysed by farnesyl diphosphate synthase: FDPS (104293906); geranylgeranyl diphosphate synthase, type III: GGPS1 (104287260).
(2) Geranyl diphosphate + Isopentenyl diphosphate <=> trans,trans-Farnesyl diphosphate. Geranyl diphosphate + Isopentenyl diphosphate <=> Diphosphate + trans,trans-Farnesyl diphosphate (R02003, EC 2.5.1.10). Catalysed by farnesyl diphosphate synthase: FDPS; geranylgeranyl diphosphate synthase, type III: GGPS1.
(3) trans,trans-Farnesyl diphosphate + Isopentenyl diphosphate <=> Geranylgeranyl diphosphate. trans,trans-Farnesyl diphosphate + Isopentenyl diphosphate <=> Diphosphate + Geranylgeranyl diphosphate (R02061, EC 2.5.1.29). Catalysed by geranylgeranyl diphosphate synthase, type III: GGPS1.

Photorespiration (module M00532, partly present):
(1) D-Ribulose 1,5-bisphosphate <=> 2-Phosphoglycolate + 3-Phospho-D-glycerate. Reaction R03140. No gene is listed for this step.
(2) 2-Phosphoglycolate <=> Glycolate. Reaction R01334. No gene is listed for this step.
(3) Glycolate + Oxygen <=> Glyoxylate + Hydrogen peroxide (R00475, EC 1.1.3.15). Catalysed by (S)-2-hydroxy-acid oxidase: HAO1 (104287336), HAO2 (104293173).
(4) Hydrogen peroxide <=> Oxygen. 2 Hydrogen peroxide <=> Oxygen + 2 H2O (R00009, EC 1.11.1.6). Catalysed by catalase: CAT (104287522).
(5) From the product of step 3: Glyoxylate + L-Glutamate <=> 2-Oxoglutarate + Glycine. Glycine + 2-Oxoglutarate <=> Glyoxylate + L-Glutamate (R00372, EC 2.6.1.44). Catalysed by alanine-glyoxylate transaminase / (R)-3-amino-2-methylpropionate-pyruvate transaminase: AGXT2 (104295014); alanine-glyoxylate transaminase / serine-glyoxylate transaminase / serine-pyruvate transaminase: AGXT (104293556).
- Alternative to step 5: Glyoxylate => Glycine. L-Alanine + Glyoxylate <=> Pyruvate + Glycine (R00369, EC 2.6.1.44). Catalysed by alanine-glyoxylate transaminase / (R)-3-amino-2-methylpropionate-pyruvate transaminase: AGXT2; alanine-glyoxylate transaminase / serine-glyoxylate transaminase / serine-pyruvate transaminase: AGXT.
(6) Glycine <=> L-Serine. 5,10-Methylenetetrahydrofolate + Glycine + H2O <=> Tetrahydrofolate + L-Serine (R00945, EC 2.1.2.1). Catalysed by glycine hydroxymethyltransferase: SHMT2 (104282067), SHMT1 (104289573).
(7) L-Serine + Glyoxylate <=> Hydroxypyruvate + Glycine (R00588, EC 2.6.1.45). Catalysed by alanine-glyoxylate transaminase / serine-glyoxylate transaminase / serine-pyruvate transaminase: AGXT.
(8) Hydroxypyruvate <=> D-Glycerate. D-Glycerate + NAD+ <=> Hydroxypyruvate + NADH + H+ (R01388, EC 1.1.1.81). Catalysed by glyoxylate/hydroxypyruvate reductase: GRHPR (104282457). Alternatively: D-Glycerate + NADP+ <=> Hydroxypyruvate + NADPH + H+ (R01392, EC 1.1.1.79, 1.1.1.81). Catalysed by glyoxylate/hydroxypyruvate reductase: GRHPR.
(9) D-Glycerate <=> 3-Phospho-D-glycerate. Reaction R01514. No gene is listed for this step.
(10) From the product of step 7: Glycine <=> Ammonia. Glycine + Tetrahydrofolate + NAD+ <=> 5,10-Methylenetetrahydrofolate + Ammonia + CO2 + NADH + H+ (R01221, EC 1.4.1.27). Catalysed by glycine cleavage system P protein (glycine dehydrogenase): GLDC (104291430); dihydrolipoyl dehydrogenase: DLD (104291611); glycine cleavage system T protein (aminomethyltransferase): 104294722; glycine cleavage system H protein: GCSH (104291195).

Heme biosynthesis, plants and bacteria, glutamate => heme (module M00121, partly present):
(1) L-Glutamate <=> L-Glutamyl-tRNA(Glu). tRNA(Glu) + L-Glutamate + ATP <=> L-Glutamyl-tRNA(Glu) + Diphosphate + AMP (R05578, EC 6.1.1.17). Catalysed by bifunctional glutamyl/prolyl-tRNA synthetase: EPRS1 (104294672).
(2) L-Glutamyl-tRNA(Glu) <=> (S)-4-Amino-5-oxopentanoate. Reaction R04109. No gene is listed for this step.
(3) (S)-4-Amino-5-oxopentanoate <=> 5-Aminolevulinate. Reaction R02272. No gene is listed for this step.
(4) 5-Aminolevulinate <=> Porphobilinogen. 2 5-Aminolevulinate <=> Porphobilinogen + 2 H2O (R00036, EC 4.2.1.24). Catalysed by porphobilinogen synthase: ALAD (104291121).
(5) Porphobilinogen <=> Hydroxymethylbilane. 4 Porphobilinogen + H2O <=> Hydroxymethylbilane + 4 Ammonia (R00084, EC 2.5.1.61). Catalysed by hydroxymethylbilane synthase: HMBS (104281515).
(6) Hydroxymethylbilane <=> Uroporphyrinogen III. Hydroxymethylbilane <=> Uroporphyrinogen III + H2O (R03165, EC 4.2.1.75). Catalysed by uroporphyrinogen-III synthase: UROS (104293231).
(7) Uroporphyrinogen III <=> Coproporphyrinogen III. Uroporphyrinogen III <=> Coproporphyrinogen III + 4 CO2 (R03197, EC 4.1.1.37). Catalysed by uroporphyrinogen decarboxylase: UROD (104286273).
(8) Coproporphyrinogen III <=> Protoporphyrinogen IX. Coproporphyrinogen III + Oxygen <=> Protoporphyrinogen IX + 2 CO2 + 2 H2O (R03220, EC 1.3.3.3). Catalysed by coproporphyrinogen III oxidase: CPOX (104292299).
(9) Protoporphyrinogen IX => Protoporphyrin. Reaction R03222 or R09489 or R12605. No gene is listed for this step.
(10) Protoporphyrin <=> Heme. Protoporphyrin + Fe2+ <=> Heme + 2 H+ (R00310, EC 4.98.1.1). Catalysed by protoporphyrin/coproporphyrin ferrochelatase: FECH (104283811).

C5 isoprenoid biosynthesis, mevalonate pathway (module M00095, partly present):
(1) Acetyl-CoA <=> Acetoacetyl-CoA. 2 Acetyl-CoA <=> CoA + Acetoacetyl-CoA (R00238, EC 2.3.1.16, 2.3.1.9). Catalysed by acetyl-CoA C-acetyltransferase: ACAT1 (104291663), ACAT2 (104295740); acetyl-CoA acyltransferase 2: ACAA2 (104282855); acetyl-CoA acyltransferase: HADHB (104291162); acetyl-CoA acyltransferase 1: ACAA1 (104291273).
(2) Acetoacetyl-CoA + Acetyl-CoA <=> (S)-3-Hydroxy-3-methylglutaryl-CoA. (S)-3-Hydroxy-3-methylglutaryl-CoA + CoA <=> Acetyl-CoA + H2O + Acetoacetyl-CoA (R01978, EC 2.3.3.10). Catalysed by hydroxymethylglutaryl-CoA synthase: 104290440, HMGCS2 (104293317), HMGCS1 (104294566).
(3) (S)-3-Hydroxy-3-methylglutaryl-CoA <=> (R)-Mevalonate. (R)-Mevalonate + CoA + 2 NADP+ <=> (S)-3-Hydroxy-3-methylglutaryl-CoA + 2 NADPH + 2 H+ (R02082, EC 1.1.1.34). Catalysed by hydroxymethylglutaryl-CoA reductase (NADPH): HMGCR (104285757), 104295812.
(4) (R)-Mevalonate <=> (R)-5-Phosphomevalonate. ATP + (R)-Mevalonate <=> ADP + (R)-5-Phosphomevalonate (R02245, EC 2.7.1.36). Catalysed by mevalonate kinase: MVK (104282240).
(5) (R)-5-Phosphomevalonate <=> (R)-5-Diphosphomevalonate. Reaction R03245. No gene is listed for this step.
(6) (R)-5-Diphosphomevalonate <=> Isopentenyl diphosphate. Reaction R01121. No gene is listed for this step.
(7) Isopentenyl diphosphate <=> Dimethylallyl diphosphate (R01123, EC 5.3.3.2). Catalysed by isopentenyl-diphosphate Delta-isomerase: 104290860.

Ornithine-ammonia cycle (module M00978, partly present):
(1) Ammonia <=> L-Glutamine. ATP + L-Glutamate + Ammonia <=> ADP + Orthophosphate + L-Glutamine (R00253, EC 6.3.1.2). Catalysed by glutamine synthetase: 104289065, GLUL (104293339).
(2) L-Glutamine <=> Carbamoyl phosphate. Reaction R00575. No gene is listed for this step.
(3) Carbamoyl phosphate <=> L-Citrulline. Carbamoyl phosphate + L-Ornithine <=> Orthophosphate + L-Citrulline (R01398, EC 2.1.3.3). Catalysed by ornithine carbamoyltransferase: OTC (104289425).
(4) L-Citrulline <=> N-(L-Arginino)succinate. ATP + L-Citrulline + L-Aspartate <=> AMP + Diphosphate + N-(L-Arginino)succinate (R01954, EC 6.3.4.5). Catalysed by argininosuccinate synthase: ASS1 (104289146).
(5) N-(L-Arginino)succinate <=> L-Arginine. N-(L-Arginino)succinate <=> Fumarate + L-Arginine (R01086, EC 4.3.2.1). Catalysed by argininosuccinate lyase: ASL (104286547), 104286602.
(6) L-Arginine <=> CO2 + Ammonia. Reaction R13308. No gene is listed for this step.

Further reactions:
- Obtusifoliol <=> 4alpha-Methyl-5alpha-ergosta-8,14,24(28)-trien-3beta-ol. Obtusifoliol + 3 [Reduced NADPH---hemoprotein reductase] + 3 Oxygen <=> 4alpha-Methyl-5alpha-ergosta-8,14,24(28)-trien-3beta-ol + Formate + 3 [Oxidized NADPH---hemoprotein reductase] + 4 H2O (R05731, EC 1.14.14.154). Catalysed by sterol 14alpha-demethylase: 104289014.
- 5-Dehydroavenasterol <=> Isofucosterol (R07487, EC 1.3.1.21). Catalysed by 7-dehydrocholesterol reductase: DHCR7 (104287535).
- Isofucosterol <=> beta-Sitosterol. Isofucosterol + NADPH + H+ <=> beta-Sitosterol + NADP+ (R07488, EC 1.3.1.-). Catalysed by Delta24-sterol reductase: DHCR24 (104286053).
- 5-Dehydroepisterol <=> 24-Methylenecholesterol (R07492, EC 1.3.1.21). Catalysed by 7-dehydrocholesterol reductase: DHCR7.
- 24-Methylenecholesterol <=> Campesterol. 24-Methylenecholesterol + NADPH + H+ <=> Campesterol + NADP+ (R07493, EC 1.3.1.-). Catalysed by Delta24-sterol reductase: DHCR24.
- trans,trans-Farnesyl diphosphate <=> Presqualene diphosphate. 2 trans,trans-Farnesyl diphosphate <=> Diphosphate + Presqualene diphosphate (R00702, EC 2.5.1.21). Catalysed by farnesyl-diphosphate farnesyltransferase: FDFT1 (104289048).
- Presqualene diphosphate <=> Squalene. Presqualene diphosphate + NADPH + H+ <=> Diphosphate + Squalene + NADP+ (R02872, EC 2.5.1.21). Catalysed by farnesyl-diphosphate farnesyltransferase: FDFT1.
- Squalene <=> (S)-2,3-Epoxysqualene. Squalene + Oxygen + [Reduced NADPH---hemoprotein reductase] <=> (S)-2,3-Epoxysqualene + [Oxidized NADPH---hemoprotein reductase] + H2O (R02874, EC 1.14.14.17). Catalysed by squalene monooxygenase: SQLE (104282876).
- (S)-2,3-Epoxysqualene <=> Lanosterol (R03199, EC 5.4.99.7). Catalysed by lanosterol synthase: LSS (104292074).
- Lanosterol <=> 4,4-Dimethyl-5alpha-cholesta-8,14,24-trien-3beta-ol. Lanosterol + 3 [Reduced NADPH---hemoprotein reductase] + 3 Oxygen <=> 4,4-Dimethyl-5alpha-cholesta-8,14,24-trien-3beta-ol + Formate + 3 [Oxidized NADPH---hemoprotein reductase] + 4 H2O (R05640, EC 1.14.14.154). Catalysed by sterol 14alpha-demethylase: 104289014.
- 4,4-Dimethyl-5alpha-cholesta-8,14,24-trien-3beta-ol <=> 14-Demethyllanosterol. 14-Demethyllanosterol + NADP+ <=> 4,4-Dimethyl-5alpha-cholesta-8,14,24-trien-3beta-ol + NADPH + H+ (R05639, EC 1.3.1.70). Catalysed by Delta14-sterol reductase (lamin-B receptor): LBR (104294657).
- 14-Demethyllanosterol <=> 4alpha-Methylzymosterol-4-carboxylate. 14-Demethyllanosterol + 6 Ferrocytochrome b5 + 3 Oxygen + 6 H+ <=> 4alpha-Methylzymosterol-4-carboxylate + 6 Ferricytochrome b5 + 4 H2O (R07509, EC 1.14.18.9). Catalysed by methylsterol monooxygenase: MSMO1 (104294153).
- 4alpha-Methylzymosterol-4-carboxylate <=> 3-Keto-4-methylzymosterol. 4alpha-Methylzymosterol-4-carboxylate + NADP+ <=> 3-Keto-4-methylzymosterol + NADPH + H+ + CO2 (R07494, EC 1.1.1.170). Catalysed by sterol-4alpha-carboxylate 3-dehydrogenase (decarboxylating): NSDHL (104282705).
- 3-Keto-4-methylzymosterol <=> 4alpha-Methylzymosterol. 3-Keto-4-methylzymosterol + NADPH + H+ <=> 4alpha-Methylzymosterol + NADP+ (R07495, EC 1.1.1.270). Catalysed by 17beta-estradiol 17-dehydrogenase / 3beta-hydroxysteroid 3-dehydrogenase: HSD17B7 (104293312).
- 4alpha-Methylzymosterol <=> 4alpha-Carboxy-5alpha-cholesta-8,24-dien-3beta-ol. 4alpha-Methylzymosterol + 6 Ferrocytochrome b5 + 3 Oxygen + 6 H+ <=> 4alpha-Carboxy-5alpha-cholesta-8,24-dien-3beta-ol + 6 Ferricytochrome b5 + 4 H2O (R12403, EC 1.14.18.9). Catalysed by methylsterol monooxygenase: MSMO1.
- 4alpha-Carboxy-5alpha-cholesta-8,24-dien-3beta-ol <=> Zymosterone. 4alpha-Carboxy-5alpha-cholesta-8,24-dien-3beta-ol + NADP+ <=> Zymosterone + NADPH + H+ + CO2 (R12404, EC 1.1.1.170). Catalysed by sterol-4alpha-carboxylate 3-dehydrogenase (decarboxylating): NSDHL.
- Zymosterone <=> Zymosterol. Zymosterone + NADPH + H+ <=> Zymosterol + NADP+ (R12405, EC 1.1.1.270). Catalysed by 17beta-estradiol 17-dehydrogenase / 3beta-hydroxysteroid 3-dehydrogenase: HSD17B7.
- OPC8-CoA <=> trans-2-Enoyl-OPC8-CoA. OPC8-CoA + FAD <=> trans-2-Enoyl-OPC8-CoA + FADH2 (R07888, EC 1.3.3.6). Catalysed by acyl-CoA oxidase: ACOX1 (104281769), ACOX3 (104291307).
- 3-Oxo-OPC8-CoA <=> OPC6-CoA. OPC6-CoA + Acetyl-CoA <=> CoA + 3-Oxo-OPC8-CoA (R07891, EC 2.3.1.16). Catalysed by acetyl-CoA acyltransferase 1: ACAA1.
- OPC6-CoA <=> trans-2-Enoyl-OPC6-CoA. OPC6-CoA + FAD <=> trans-2-Enoyl-OPC6-CoA + FADH2 (R07892, EC 1.3.3.6). Catalysed by acyl-CoA oxidase: ACOX1, ACOX3.
- 3-Oxo-OPC6-CoA <=> OPC4-CoA. OPC4-CoA + Acetyl-CoA <=> CoA + 3-Oxo-OPC6-CoA (R07895, EC 2.3.1.16). Catalysed by acetyl-CoA acyltransferase 1: ACAA1.
- OPC4-CoA <=> trans-2-Enoyl-OPC4-CoA. OPC4-CoA + FAD <=> trans-2-Enoyl-OPC4-CoA + FADH2 (R07896, EC 1.3.3.6). Catalysed by acyl-CoA oxidase: ACOX1, ACOX3.
- 3-Oxo-OPC4-CoA <=> (+)-7-Isojasmonic acid CoA. (+)-7-Isojasmonic acid CoA + Acetyl-CoA <=> CoA + 3-Oxo-OPC4-CoA (R07899, EC 2.3.1.16). Catalysed by acetyl-CoA acyltransferase 1: ACAA1.
- 3-Methyl-2-oxobutanoic acid <=> L-Valine. L-Valine + 2-Oxoglutarate <=> 3-Methyl-2-oxobutanoic acid + L-Glutamate (R01214, EC 2.6.1.42). Catalysed by branched-chain amino acid aminotransferase: BCAT1 (104281723).
- (S)-3-Methyl-2-oxopentanoic acid <=> L-Isoleucine. L-Isoleucine + 2-Oxoglutarate <=> (S)-3-Methyl-2-oxopentanoic acid + L-Glutamate (R02199, EC 2.6.1.42). Catalysed by branched-chain amino acid aminotransferase: BCAT1.
- alpha-D-Sedoheptulopyranose 7-phosphate <=> 2-epi-5-epi-Valiolone. alpha-D-Sedoheptulopyranose 7-phosphate <=> 2-epi-5-epi-Valiolone + Orthophosphate (R10937, EC 4.2.3.152). Catalysed by 2-epi-5-epi-valiolone synthase: 104285191.
- Riboflavin <=> FMN. ATP + Riboflavin <=> ADP + FMN (R00549, EC 2.7.1.26). Catalysed by riboflavin kinase: RFK (104284431), 104288845.
- FMN <=> FAD. ATP + FMN <=> Diphosphate + FAD (R00161, EC 2.7.7.2). Catalysed by FAD synthetase: FLAD1 (104286745).
- 4-Hydroxybenzoate + all-trans-Polyprenyl diphosphate <=> 4-Hydroxy-3-polyprenylbenzoate. all-trans-Polyprenyl diphosphate + 4-Hydroxybenzoate <=> 4-Hydroxy-3-polyprenylbenzoate + Diphosphate (R05000, EC 2.5.1.39). Catalysed by 4-hydroxybenzoate polyprenyltransferase: COQ2 (104291528).
- 2-Methoxy-6-all-trans-polyprenyl-1,4-benzoquinol <=> 5-Methoxy-2-methyl-3-(all-trans-polyprenyl)benzene-1,4-diol. S-Adenosyl-L-methionine + 2-Methoxy-6-all-trans-polyprenyl-1,4-benzoquinol <=> S-Adenosyl-L-homocysteine + 5-Methoxy-2-methyl-3-(all-trans-polyprenyl)benzene-1,4-diol (R09737, EC 2.1.1.201). Catalysed by 2-methoxy-6-polyprenyl-1,4-benzoquinol methylase: COQ5 (104289644).
- 5-Methoxy-2-methyl-3-(all-trans-polyprenyl)benzene-1,4-diol <=> 3-Demethylubiquinol. 5-Methoxy-2-methyl-3-(all-trans-polyprenyl)benzene-1,4-diol + Reduced acceptor + Oxygen <=> 3-Demethylubiquinol + Acceptor + H2O (R12067, EC 1.14.99.60). Catalysed by 3-demethoxyubiquinol 3-hydroxylase: COQ7 (104287870).
- D-Fructose 6-phosphate <=> D-Mannose 6-phosphate. D-Mannose 6-phosphate <=> D-Fructose 6-phosphate (R00772, EC 5.3.1.8). Catalysed by mannose-6-phosphate isomerase: MPI (104287960).
- D-Mannose 6-phosphate <=> D-Mannose 1-phosphate (R01818, EC 5.4.2.8). Catalysed by phosphomannomutase: PMM2 (104284559), PMM1 (104295521).
- D-Mannose 1-phosphate <=> GDP-mannose. GTP + D-Mannose 1-phosphate <=> Diphosphate + GDP-mannose (R00885, EC 2.7.7.13). Catalysed by mannose-1-phosphate guanylyltransferase: GMPPB (104283167), GMPPA (104285439).
- Glycine <=> 5-Aminolevulinate. Succinyl-CoA + Glycine <=> 5-Aminolevulinate + CoA + CO2 (R00830, EC 2.3.1.37). Catalysed by 5-aminolevulinate synthase: ALAS1 (104291968).
- L-Methionine <=> S-Adenosyl-L-methionine. Orthophosphate + Diphosphate + S-Adenosyl-L-methionine <=> ATP + L-Methionine + H2O (R00177, EC 2.5.1.6). Catalysed by S-adenosylmethionine synthetase: MAT2B (104281748), 104284925, MAT1A (104286028), 104293221.
- L-Tryptophan <=> Tryptamine. L-Tryptophan <=> Tryptamine + CO2 (R00685, EC 4.1.1.105, 4.1.1.28). Catalysed by aromatic-L-amino-acid/L-tryptophan decarboxylase: DDC (104285341).
- Citrate <=> cis-Aconitate. Citrate <=> cis-Aconitate + H2O (R01325, EC 4.2.1.3). Catalysed by aconitate hydratase: ACO1 (104286651), ACO2 (104295522).
- cis-Aconitate <=> Isocitrate. Isocitrate <=> cis-Aconitate + H2O (R01900, EC 4.2.1.3). Catalysed by aconitate hydratase: ACO1, ACO2.
- (S)-Malate <=> Oxaloacetate. (S)-Malate + NAD+ <=> Oxaloacetate + NADH + H+ (R00342, EC 1.1.1.37). Catalysed by malate dehydrogenase: MDH1 (104285636); malate dehydrogenase: MDH2 (104286591).
- Amylose <=> Starch (R02110, EC 2.4.1.18). Catalysed by 1,4-alpha-glucan branching enzyme: GBE1 (104282771).
- L-Aspartate <=> beta-Alanine. L-Aspartate <=> beta-Alanine + CO2 (R00489, EC 4.1.1.11, 4.1.1.15). Catalysed by glutamate decarboxylase: 104285486, GAD2 (104291345), GAD1 (104294890); sulfinoalanine decarboxylase / aspartate 1-decarboxylase: 104290321, GADL1 (104292570).
- dTDP-glucose <=> dTDP-4-oxo-6-deoxy-D-glucose. dTDP-glucose <=> dTDP-4-oxo-6-deoxy-D-glucose + H2O (R06513, EC 4.2.1.46). Catalysed by dTDP-glucose 4,6-dehydratase: TGDS (104292493).
- Phenylpyruvate <=> L-Phenylalanine. L-Phenylalanine + 2-Oxoglutarate <=> Phenylpyruvate + L-Glutamate (R00694, EC 2.6.1.1, 2.6.1.5). Catalysed by tyrosine aminotransferase: TAT (104294438); aspartate aminotransferase, cytoplasmic: GOT1 (104288814); aspartate aminotransferase, mitochondrial: GOT2 (104284872).
- 24-Methylenecholesterol <=> 24-epi-Campesterol. 24-Methylenecholesterol + NADPH + H+ <=> 24-epi-Campesterol + NADP+ (R11096, EC 1.3.1.-). Catalysed by Delta24-sterol reductase: DHCR24.
- trans,trans-Farnesyl diphosphate <=> ditrans,polycis-Polyprenyl diphosphate. trans,trans-Farnesyl diphosphate + n Isopentenyl diphosphate <=> ditrans,polycis-Polyprenyl diphosphate + n Diphosphate (R05556, EC 2.5.1.87). Catalysed by ditrans,polycis-polyprenyl diphosphate synthase: DHDDS (104283932); dehydrodolichyl diphosphate syntase complex subunit NUS1: NUS1 (104284927).
- trans,trans-Farnesyl diphosphate <=> all-trans-Decaprenyl diphosphate. trans,trans-Farnesyl diphosphate + 7 Isopentenyl diphosphate <=> all-trans-Decaprenyl diphosphate + 7 Diphosphate (R09249, EC 2.5.1.91). Catalysed by decaprenyl-diphosphate synthase subunit 1: PDSS1 (104291341); decaprenyl-diphosphate synthase subunit 2: PDSS2 (104294274).
- trans,trans-Farnesyl diphosphate <=> S-Farnesyl protein. trans,trans-Farnesyl diphosphate + Protein-cysteine <=> S-Farnesyl protein + Diphosphate (R09844, EC 2.5.1.58). Catalysed by protein farnesyltransferase/geranylgeranyltransferase type-1 subunit alpha: FNTA (104288408).
- S-Farnesyl protein <=> Protein C-terminal S-farnesyl-L-cysteine. S-Farnesyl protein + H2O <=> Protein C-terminal S-farnesyl-L-cysteine + Peptide (R09845, EC 3.4.24.84). Catalysed by STE24 endopeptidase: ZMPSTE24 (104293503).
- Protein C-terminal S-farnesyl-L-cysteine <=> Protein C-terminal S-farnesyl-L-cysteine methyl ester. S-Adenosyl-L-methionine + Protein C-terminal S-farnesyl-L-cysteine <=> S-Adenosyl-L-homocysteine + Protein C-terminal S-farnesyl-L-cysteine methyl ester (R04496, EC 2.1.1.100). Catalysed by protein-S-isoprenylcysteine O-methyltransferase: ICMT (104290521).
- Farnesylcysteine <=> 2-trans,6-trans-Farnesal. Farnesylcysteine + Oxygen + H2O <=> 2-trans,6-trans-Farnesal + L-Cysteine + Hydrogen peroxide (R09562, EC 1.8.3.5, 1.8.3.6). Catalysed by prenylcysteine oxidase / farnesylcysteine lyase: PCYOX1 (104290051).
- Lanosterol <=> 4,4-Dimethyl-5alpha-cholesta-8,14,24-trien-3beta-ol. Lanosterol + 6 Reduced ferredoxin + 6 H+ + 3 Oxygen <=> 4,4-Dimethyl-5alpha-cholesta-8,14,24-trien-3beta-ol + Formate + 6 Oxidized ferredoxin + 4 H2O (R12323, EC 1.14.15.36). Catalysed by sterol 14alpha-demethylase: 104289014.
- Zymosterol <=> 5alpha-Cholest-8-en-3beta-ol. Zymosterol + NADPH + H+ <=> 5alpha-Cholest-8-en-3beta-ol + NADP+ (R07498, EC 1.3.1.72). Catalysed by Delta24-sterol reductase: DHCR24.
- Acyl-carrier protein + Malonyl-CoA <=> Malonyl-[acyl-carrier protein]. Malonyl-CoA + Acyl-carrier protein <=> CoA + Malonyl-[acyl-carrier protein] (R01626, EC 2.3.1.39). Catalysed by [acyl-carrier-protein] S-malonyltransferase: MCAT (104281734).
- Acetyl-CoA + Oxaloacetate <=> Citrate. ATP + Citrate + CoA <=> ADP + Orthophosphate + Acetyl-CoA + Oxaloacetate (R00352, EC 2.3.3.8). Catalysed by ATP citrate (pro-S)-lyase: ACLY (104294778).
- Acetyl-CoA <=> Malonyl-CoA. ATP + Acetyl-CoA + HCO3- <=> ADP + Orthophosphate + Malonyl-CoA (R00742, EC 6.4.1.2). Catalysed by acetyl-CoA carboxylase / biotin carboxylase 2: ACACB (104282293); acetyl-CoA carboxylase / biotin carboxylase 1: ACACA (104283306).
- Acetaldehyde <=> Acetate. Acetaldehyde + NAD+ + H2O <=> Acetate + NADH + H+ (R00710, EC 1.2.1.3). Catalysed by aldehyde dehydrogenase (NAD+): ALDH2 (104282223), 104284374, 104284405; aldehyde dehydrogenase family 9 member A1: ALDH9A1 (104293413); aldehyde dehydrogenase family 7 member A1: ALDH7A1 (104294242).
- Acetate <=> Acetyl-CoA. ATP + Acetate + CoA <=> AMP + Diphosphate + Acetyl-CoA (R00235, EC 6.2.1.1). Catalysed by acetyl-CoA synthetase: 104288252, ACSS2 (104292676), ACSS1 (104295153).
- Propanoyl-CoA + Acetyl-CoA <=> 2-Methylacetoacetyl-CoA. Propanoyl-CoA + Acetyl-CoA <=> CoA + 2-Methylacetoacetyl-CoA (R00927, EC 2.3.1.16). Catalysed by acetyl-CoA acyltransferase 2: ACAA2; acetyl-CoA acyltransferase: HADHB; acetyl-CoA acyltransferase 1: ACAA1.
- cis-beta-D-Glucosyl-2-hydroxycinnamate <=> cis-2-Hydroxycinnamate. cis-beta-D-Glucosyl-2-hydroxycinnamate + H2O <=> cis-2-Hydroxycinnamate + D-Glucose (R04998, EC 3.2.1.21). Catalysed by beta-glucosidase: 104295824.
- Acetaldehyde <=> Acetate. Acetaldehyde + NADP+ + H2O <=> Acetate + NADPH + H+ (R00711, EC 1.2.1.5). Catalysed by aldehyde dehydrogenase (NAD(P)+): 104293649, 104293650.
- Very-long-chain acyl-CoA + Malonyl-CoA <=> Very-long-chain 3-oxoacyl-CoA. Very-long-chain acyl-CoA + Malonyl-CoA <=> Very-long-chain 3-oxoacyl-CoA + CO2 + CoA (R10825, EC 2.3.1.199). Catalysed by elongation of very long chain fatty acids protein 6: ELOVL6 (104286837); elongation of very long chain fatty acids protein 2: ELOVL2 (104285703); elongation of very long chain fatty acids protein 5: ELOVL5 (104283897); elongation of very long chain fatty acids protein 1: ELOVL1 (104286125); elongation of very long chain fatty acids protein 4: ELOVL4 (104288676), 104294602; elongation of very long chain fatty acids protein 7: ELOVL7 (104294647).
- Malonyl-CoA <=> Dodecanoyl-[acyl-carrier protein]. Malonyl-CoA + Acetyl-CoA <=> Dodecanoyl-[acyl-carrier protein] (R11671). Catalysed by [acyl-carrier-protein] S-malonyltransferase: MCAT.
- 4-Hydroxybenzoate + all-trans-Nonaprenyl diphosphate <=> 3-Nonaprenyl-4-hydroxybenzoate. all-trans-Nonaprenyl diphosphate + 4-Hydroxybenzoate <=> Diphosphate + 3-Nonaprenyl-4-hydroxybenzoate (R07273, EC 2.5.1.39). Catalysed by 4-hydroxybenzoate polyprenyltransferase: COQ2.
- (9Z,12Z,15Z)-Octadecatrienoic acid <=> Stearidonic acid. (9Z,12Z,15Z)-Octadecatrienoic acid + Reduced acceptor + Oxygen <=> Stearidonic acid + Acceptor + 2 H2O (R07861, EC 1.14.19.-). Catalysed by acyl-CoA 6-desaturase (Delta-6 desaturase): FADS2 (104287520).
- L-Aspartate <=> Oxaloacetate. L-Aspartate + 2-Oxoglutarate <=> Oxaloacetate + L-Glutamate (R00355, EC 2.6.1.1). Catalysed by aspartate aminotransferase, cytoplasmic: GOT1; aspartate aminotransferase, mitochondrial: GOT2.
- Pyruvate <=> Phosphoenolpyruvate. ATP + Pyruvate <=> ADP + Phosphoenolpyruvate (R00200, EC 2.7.1.40). Catalysed by pyruvate kinase: PKM (104295767).
- Pyruvate <=> Acetyl-CoA. Pyruvate + CoA + NAD+ <=> Acetyl-CoA + CO2 + NADH + H+ (R00209, EC 1.2.1.104). Catalysed by pyruvate dehydrogenase E1 component subunit alpha: PDHA1 (104286246); pyruvate dehydrogenase E1 component subunit beta: PDHB (104293074); dihydrolipoyl dehydrogenase: DLD; pyruvate dehydrogenase E2 component (dihydrolipoyllysine-residue acetyltransferase): DLAT (104284180).
- Oxaloacetate <=> Phosphoenolpyruvate. GTP + Oxaloacetate <=> GDP + Phosphoenolpyruvate + CO2 (R00431, EC 4.1.1.32). Catalysed by phosphoenolpyruvate carboxykinase (GTP): PCK1 (104293925).
- Oxaloacetate <=> Phosphoenolpyruvate. ITP + Oxaloacetate <=> IDP + Phosphoenolpyruvate + CO2 (R00726, EC 4.1.1.32). Catalysed by phosphoenolpyruvate carboxykinase (GTP): PCK1.
- Sinapyl alcohol <=> Syringyl lignin (R03919, EC 1.11.1.7). Catalysed by peroxiredoxin 6: PRDX6 (104293395).
- 3,4-Dihydroxy-L-phenylalanine <=> Dopamine. 3,4-Dihydroxy-L-phenylalanine <=> Dopamine + CO2 (R02080, EC 4.1.1.28). Catalysed by aromatic-L-amino-acid/L-tryptophan decarboxylase: DDC.
- Dopamine <=> 3,4-Dihydroxyphenylacetaldehyde. Dopamine + H2O + Oxygen <=> 3,4-Dihydroxyphenylacetaldehyde + Ammonia + Hydrogen peroxide (R04300, EC 1.4.3.21, 1.4.3.4). Catalysed by monoamine oxidase: 104293757, 104293764; primary-amine oxidase: 104295748, 104295846, 104295942.
- L-Tyrosine <=> 3-(4-Hydroxyphenyl)pyruvate. L-Tyrosine + H2O + Oxygen <=> 3-(4-Hydroxyphenyl)pyruvate + Ammonia + Hydrogen peroxide (R00729, EC 1.4.3.2). Catalysed by L-amino-acid oxidase: IL4I1 (104287011).
- L-Tyrosine <=> 3,4-Dihydroxy-L-phenylalanine. L-Tyrosine + Oxygen <=> 3,4-Dihydroxy-L-phenylalanine + H2O (R00731, EC 1.14.18.1). Catalysed by tyrosinase: TYR (104283043).
- L-Tyrosine <=> 3-(4-Hydroxyphenyl)pyruvate. L-Tyrosine + 2-Oxoglutarate <=> 3-(4-Hydroxyphenyl)pyruvate + L-Glutamate (R00734, EC 2.6.1.1, 2.6.1.5). Catalysed by tyrosine aminotransferase: TAT; aspartate aminotransferase, cytoplasmic: GOT1; aspartate aminotransferase, mitochondrial: GOT2.
- L-Tyrosine <=> Tyramine. L-Tyrosine <=> Tyramine + CO2 (R00736, EC 4.1.1.28). Catalysed by aromatic-L-amino-acid/L-tryptophan decarboxylase: DDC.
- Tyramine <=> Dopamine. Tyramine + Oxygen + NADH + H+ <=> Dopamine + NAD+ + H2O (R02383, EC 1.14.18.1). Catalysed by tyrosinase: TYR.
- L-Tyrosine <=> 3,4-Dihydroxy-L-phenylalanine. L-Tyrosine + Tetrahydrobiopterin + Oxygen <=> 3,4-Dihydroxy-L-phenylalanine + 4a-Hydroxytetrahydrobiopterin (R07212, EC 1.14.16.2). Catalysed by tyrosine 3-monooxygenase: 104288616, TH (104292588).
- Coniferyl alcohol <=> Guaiacyl lignin (R02596, EC 1.11.1.7). Catalysed by peroxiredoxin 6: PRDX6.
- 4-Coumaryl alcohol <=> p-Hydroxyphenyl lignin (R04007, EC 1.11.1.7). Catalysed by peroxiredoxin 6: PRDX6.
- Dimethylallyl diphosphate <=> tRNA containing 6-isopentenyladenosine. Dimethylallyl diphosphate + tRNA adenine <=> Diphosphate + tRNA containing 6-isopentenyladenosine (R01122, EC 2.5.1.75). Catalysed by tRNA dimethylallyltransferase: TRIT1 (104284459).
- Menaquinone <=> 2,3-Epoxymenaquinone. 2,3-Epoxymenaquinone + Dithiothreitol <=> Menaquinone + Oxidized dithiothreitol + H2O (R09992, EC 1.17.4.4). Catalysed by vitamin-K-epoxide reductase (warfarin-sensitive): VKORC1L1 (104286546).
- Phylloquinone <=> Vitamin K1 epoxide. Phylloquinone + Oxidized dithiothreitol + H2O <=> Vitamin K1 epoxide + Dithiothreitol (R03511, EC 1.17.4.4). Catalysed by vitamin-K-epoxide reductase (warfarin-sensitive): VKORC1L1.
- L-Histidine <=> Histamine. L-Histidine <=> Histamine + CO2 (R01167, EC 4.1.1.22). Catalysed by histidine decarboxylase: HDC (104287458).
- 2-Oxoglutarate <=> Succinyl-CoA. 2-Oxoglutarate + CoA + NAD+ <=> Succinyl-CoA + CO2 + NADH + H+ (R08549, EC 1.2.1.105). Catalysed by 2-oxoglutarate dehydrogenase E1 component: OGDH (104282135), OGDHL (104293535); dihydrolipoyl dehydrogenase: DLD; 2-oxoglutarate dehydrogenase E2 component (dihydrolipoamide succinyltransferase): DLST (104288259).
- L-Glutamate <=> L-Glutamyl 5-phosphate. ATP + L-Glutamate <=> ADP + L-Glutamyl 5-phosphate (R00239, EC 2.7.2.11). Catalysed by delta-1-pyrroline-5-carboxylate synthetase: ALDH18A1 (104293242).
- Uroporphyrinogen I <=> Coproporphyrinogen I. Uroporphyrinogen I <=> Coproporphyrinogen I + 4 CO2 (R04972, EC 4.1.1.37). Catalysed by uroporphyrinogen decarboxylase: UROD.
- Heme <=> Biliverdin. Heme + 3 [Reduced NADPH---hemoprotein reductase] + 3 Oxygen <=> Biliverdin + CO + Fe2+ + 3 [Oxidized NADPH---hemoprotein reductase] + 3 H2O (R00311, EC 1.14.14.18). Catalysed by heme oxygenase 1: HMOX1 (104283664); heme oxygenase 2: HMOX2 (104283721).
- Heme <=> Heme O. Heme + H2O + trans,trans-Farnesyl diphosphate <=> Heme O + Diphosphate (R07411, EC 2.5.1.141). Catalysed by heme o synthase: 104281961.
- Heme O <=> Heme A. Heme O + H2O + 2 Acceptor <=> Heme A + 2 Reduced acceptor (R07412, EC 1.17.99.9). Catalysed by heme a synthase: COX15 (104282384).
- 3-Phospho-D-glycerate <=> 3-Phospho-D-glyceroyl phosphate. ATP + 3-Phospho-D-glycerate <=> ADP + 3-Phospho-D-glyceroyl phosphate (R01512, EC 2.7.2.3). Catalysed by phosphoglycerate kinase: PGK1 (104291482).
- 3-Phospho-D-glycerate <=> 3-Phosphonooxypyruvate. 3-Phospho-D-glycerate + NAD+ <=> 3-Phosphonooxypyruvate + NADH + H+ (R01513, EC 1.1.1.95). Catalysed by D-3-phosphoglycerate dehydrogenase / 2-oxoglutarate reductase: PHGDH (104293389).
- L-Serine <=> Pyruvate. L-Serine <=> Pyruvate + Ammonia (R00220, EC 4.3.1.19). Catalysed by threonine dehydratase: 104286035.
- L-Serine <=> O-Phospho-L-serine. O-Phospho-L-serine + H2O <=> L-Serine + Orthophosphate (R00582, EC 3.1.3.3). Catalysed by phosphoserine phosphatase: PSPH (104286540).
- O-Phospho-L-serine <=> 3-Phosphonooxypyruvate. O-Phospho-L-serine + 2-Oxoglutarate <=> 3-Phosphonooxypyruvate + L-Glutamate (R04173, EC 2.6.1.52). Catalysed by phosphoserine aminotransferase: PSAT1 (104284399).
- L-Serine <=> L-Cysteine. L-Serine + Hydrogen sulfide <=> L-Cysteine + H2O (R00891, EC 4.2.1.22). Catalysed by cystathionine beta-synthase: 104292031, 104292032.
- L-Serine <=> L-Cystathionine. L-Serine + L-Homocysteine <=> L-Cystathionine + H2O (R01290, EC 4.2.1.22). Catalysed by cystathionine beta-synthase: 104292031, 104292032.
- L-Cystathionine <=> L-Cysteine. L-Cystathionine + H2O <=> L-Cysteine + Ammonia + 2-Oxobutanoate (R01001, EC 4.4.1.1). Catalysed by cystathionine gamma-lyase: CTH (104285526).
- L-Cystathionine <=> L-Homocysteine. L-Cystathionine + H2O <=> L-Homocysteine + Ammonia + Pyruvate (R01286, EC 4.4.1.13). Catalysed by kynurenine---oxoglutarate transaminase / cysteine-S-conjugate beta-lyase / glutamine---phenylpyruvate transaminase: KYAT3 (104286162), KYAT1 (104289120).
- L-Homocysteine <=> L-Methionine. 5-Methyltetrahydrofolate + L-Homocysteine <=> Tetrahydrofolate + L-Methionine (R00946, EC 2.1.1.13). Catalysed by 5-methyltetrahydrofolate--homocysteine methyltransferase: MTR (104294086).
- 2-Oxo-5-methylthiopentanoic acid <=> Homomethionine. 2-Oxo-5-methylthiopentanoic acid + L-Amino acid <=> Homomethionine + 2-Oxo acid (R08622, EC 2.6.1.-). Catalysed by branched-chain amino acid aminotransferase: BCAT1.
- L-Homocysteine <=> L-Methionine. Betaine + L-Homocysteine <=> N,N-Dimethylglycine + L-Methionine (R02821, EC 2.1.1.5). Catalysed by betaine-homocysteine S-methyltransferase: 104285791.
- D-Glycerate <=> 2-Phospho-D-glycerate. D-Glycerate + ATP <=> 2-Phospho-D-glycerate + ADP (R08572, EC 2.7.1.165). Catalysed by glycerate 2-kinase: GLYCTK (104291932).
- 2-Phospho-D-glycerate <=> Phosphoenolpyruvate. 2-Phospho-D-glycerate <=> Phosphoenolpyruvate + H2O (R00658, EC 4.2.1.11). Catalysed by enolase 1/2/3: ENO1 (104290474), ENO2 (104292955); enolase 4: ENO4 (104283472).
- 2-Phospho-D-glycerate <=> 3-Phospho-D-glycerate (R01518, EC 5.4.2.11). Catalysed by 2,3-bisphosphoglycerate-dependent phosphoglycerate mutase: PGAM1 (104288831); bisphosphoglycerate/phosphoglycerate mutase: BPGM (104281617).
- Ammonia <=> L-Glutamine. L-Glutamine + H2O <=> L-Glutamate + Ammonia (R00256, EC 3.5.1.2). Catalysed by glutaminase: GLS (104291024).
- L-Proline <=> (S)-1-Pyrroline-5-carboxylate. L-Proline + NAD+ <=> (S)-1-Pyrroline-5-carboxylate + NADH + H+ (R01248, EC 1.5.1.2). Catalysed by pyrroline-5-carboxylate reductase: PYCR1 (104283117), PYCR3 (104284007).
- L-Proline <=> (S)-1-Pyrroline-5-carboxylate. L-Proline + NADP+ <=> (S)-1-Pyrroline-5-carboxylate + NADPH + H+ (R01251, EC 1.5.1.2). Catalysed by pyrroline-5-carboxylate reductase: PYCR1, PYCR3.
- L-Proline <=> (S)-1-Pyrroline-5-carboxylate. L-Proline + Quinone <=> (S)-1-Pyrroline-5-carboxylate + Hydroquinone (R01253, EC 1.5.5.2). Catalysed by proline dehydrogenase: 104293806.
- ATP + Glycerol <=> ADP + sn-Glycerol 3-phosphate (R00847, EC 2.7.1.30). Catalysed by glycerol kinase: GK (104282453).
- ATP + Glycerone <=> ADP + Glycerone phosphate (R01011, EC 2.7.1.29). Catalysed by triose/dihydroxyacetone kinase / FAD-AMP lyase (cyclizing): TKFC (104288860).
- ADP <=> ATP. ATP + H2O <=> ADP + Orthophosphate (R00086, EC 3.6.1.15, 3.6.1.5, 3.6.1.-). Catalysed by adenosinetriphosphatase: ENTPD2 (104291066); apyrase: ENTPD3 (104281565), ENTPD1 (104282381), 104291075, 104291111, 104291112; nucleoside-triphosphatase: NTPCR (104291868).
- ATP + 1-Acylglycerol <=> ADP + 1-Acyl-sn-glycerol 3-phosphate (R02757, EC 2.7.1.94). Catalysed by acylglycerol kinase: AGK (104288570).
- Links 1-Acylglycerol and Glycerol. 1-Acylglycerol + H2O <=> Glycerol + Fatty acid (R01351, EC 3.1.1.23). Catalysed by acylglycerol lipase: MGLL (104290711).
- Links Glycerol and D-Glyceraldehyde. Glycerol + NAD+ <=> D-Glyceraldehyde + NADH + H+ (R01036, EC 1.1.1.21). Catalysed by aldehyde reductase: 104281615, 104281616, 104281712, 104281713, 104281714, 104281715.
- Links D-Glyceraldehyde and D-Glycerate. D-Glyceraldehyde + NAD+ + H2O <=> D-Glycerate + NADH + H+ (R01752, EC 1.2.1.3). Catalysed by aldehyde dehydrogenase (NAD+): ALDH2, 104284374, 104284405; aldehyde dehydrogenase family 9 member A1: ALDH9A1; aldehyde dehydrogenase family 7 member A1: ALDH7A1.
- Links Glycerol and Triacylglycerol. Glycerol + Fatty acid <=> Triacylglycerol (R01350, EC 3.1.1.34). Catalysed by lipoprotein lipase: LPL (104288407).
- Links Triacylglycerol and 1,2-Diacyl-sn-glycerol. Triacylglycerol + H2O <=> 1,2-Diacyl-sn-glycerol + Fatty acid (R02250, EC 3.1.1.3). Catalysed by bile salt-stimulated lipase: CEL (104292816); pancreatic triacylglycerol lipase: 104283406; pancreatic lipase-related protein 3: 104283470, 104283471; patatin-like phospholipase domain-containing protein 2: 104281671, PNPLA2 (104290297); hepatic triacylglycerol lipase: LIPC (104287111); endothelial lipase: 104292156.
- 1,2-Diacyl-sn-glycerol <=> Phosphatidate. Phosphatidate + H2O <=> 1,2-Diacyl-sn-glycerol + Orthophosphate (R02239, EC 3.1.3.4). Catalysed by phospholipid phosphatase: PLPP3 (104286231), PLPP2 (104294372), PLPP1 (104294580); phosphatidate phosphatase LPIN: LPIN3 (104285229), LPIN2 (104287885), LPIN1 (104290643); diacylglycerol diphosphate phosphatase / phosphatidate phosphatase: PLPP5 (104283348), PLPP4 (104283421).
- Phosphatidylserine <=> Phosphatidylethanolamine. Phosphatidylserine <=> Phosphatidylethanolamine + CO2 (R02055, EC 4.1.1.65). Catalysed by phosphatidylserine decarboxylase: PISD (104289612).
- Phosphatidylethanolamine <=> Phosphatidate. Phosphatidylethanolamine + H2O <=> Ethanolamine + Phosphatidate (R02051, EC 3.1.4.4). Catalysed by phospholipase D1/2: PLD1 (104285925); phospholipase D3/4: PLD4 (104283208), PLD3 (104285126).
- Phosphatidate <=> CDP-diacylglycerol. CTP + Phosphatidate <=> Diphosphate + CDP-diacylglycerol (R01799, EC 2.7.7.41). Catalysed by phosphatidate cytidylyltransferase: CDS2 (104282036), CDS1 (104291522).
- Phosphatidylcholine <=> Phosphatidate. Phosphatidylcholine + H2O <=> Phosphatidate + Choline (R01310, EC 3.1.4.4). Catalysed by phospholipase D1/2: PLD1; phospholipase D3/4: PLD4, PLD3.
